3,5-dichlorocatechol degradation in an organism or community that the file does not name
Subsystem of MGYG000316505.gff (ParkinsonLab/ChickenGIT_modeling), a genome-scale metabolic model of an organism or community that the file does not name. It holds 3 reactions and 1 gene.

1. 3-oxoadipate:NAD+ oxidoreductase, EC 1.3.1.32
   H+ + NADH + Maleylacetate → NAD + 3-Oxoadipate  (cytosol)
   Genes: MGYG000316505_7_53212_51797

2. 3-oxoadipate:NADP+ oxidoreductase, EC 1.3.1.32
   H+ + NADPH + Maleylacetate → NADP + 3-Oxoadipate  (cytosol)
   Genes: MGYG000316505_7_53212_51797

3. maleylacetate reductase, EC 1.3.1.32
   H+ + NADH + 5-Methylmaleylacetate → NAD + 2-Methyl-3-oxoadipate  (cytosol)
   Genes: MGYG000316505_7_53212_51797